Histidine metabolism in Streptococcus agalactiae GB00933
Subsystem of AGORA2 Streptococcus agalactiae GB00933, a genome-scale metabolic model of Streptococcus agalactiae GB00933, version 2.01. It holds 12 reactions and 4 genes.

- ATP + 5-Phospho-alpha-D-ribose 1-diphosphate => Diphosphate + 1-(5-Phosphoribosyl)-ATP in the cytosol. ATP phosphoribosyltransferase (EC 2.4.2.17), no gene assigned.
- H2O + 1-(5-Phosphoribosyl)-ATP => H+ + Diphosphate + 1-(5-Phosphoribosyl)-AMP in the cytosol. phosphoribosyl-ATP pyrophosphatase (EC 3.6.1.31), no gene assigned.
- H2O + 1-(5-Phosphoribosyl)-AMP => 1-(5-Phosphoribosyl)-5-[(5-phosphoribosylamino)methylideneamino]imidazole-4-carboxamide in the cytosol. phosphoribosyl-AMP cyclohydrolase (EC 3.5.4.19), no gene assigned.
- 1-(5-Phosphoribosyl)-5-[(5-phosphoribosylamino)methylideneamino]imidazole-4-carboxamide <=> 5-[(5-phospho-1-deoxyribulos-1-ylamino)methylideneamino]-1-(5-phosphoribosyl)imidazole-4-carboxamide in the cytosol. 1-(5-phosphoribosyl)-5-[(5-phosphoribosylamino)methylideneamino)imidazole-4-carboxamide isomerase (EC 5.3.1.16), no gene assigned.
- L-glutamine + 5-[(5-phospho-1-deoxyribulos-1-ylamino)methylideneamino]-1-(5-phosphoribosyl)imidazole-4-carboxamide => 5-Amino-1-(5-Phospho-D-ribosyl)imidazole-4-carboxamide + D-erythro-1-(Imidazol-4-yl)glycerol 3-phosphate + L-glutamate + H+ in the cytosol. Imidazole-glycerol-3-phosphate synthase (EC 2.4.2.-), no gene assigned.
- D-erythro-1-(Imidazol-4-yl)glycerol 3-phosphate => H2O + 3-(Imidazol-4-yl)-2-oxopropyl phosphate in the cytosol. imidazoleglycerol-phosphate dehydratase (EC 4.2.1.19), no gene assigned.
- 2-Oxoglutarate + L-Histidinol phosphate <=> L-glutamate + 3-(Imidazol-4-yl)-2-oxopropyl phosphate in the cytosol. Histidinol-phosphate aminotransferase (EC 2.6.1.9), no gene assigned.
- N-Formimidoyl-L-glutamate + H2O + H+ => Formamide + L-glutamate in the cytosol. formimidoylglutamase (EC 3.5.3.8), encoded by SAG0364_RS114975.
- H2O + L-Histidinol phosphate => L-Histidinol + phosphate in the cytosol. histidinol-phosphatase (EC 3.1.3.15), no gene assigned.
- H2O + L-Histidinol + 2 NAD+ => 3 H+ + L-histidine + 2 NADH in the cytosol. histidinol dehydrogenase (EC 1.1.1.23), no gene assigned.
- H+ + L-histidine => CO2 + Histamine in the cytosol. Histidine Decarboxylase (EC 4.1.1.22, 4.1.1.28), encoded by WP_000019275.1 or SAG0364_RS114130.
- H2O + N-Formyl-L-aspartate <=> L-aspartate + Formate in the cytosol. N-Formyl-L-aspartate amidohydrolase, encoded by SAG0364_RS117890.

Genes: SAG0364_RS114975, WP_000019275.1, SAG0364_RS114130, SAG0364_RS117890